One subsystem of Bacillus subtilis subsp. subtilis str. 168 SEED model (ModelSEED/ProjectNotebooks), a genome-scale metabolic model of Bacillus subtilis subsp. subtilis str. 168: 9 reactions and 11 genes.

reaction | equation | compartment | EC | gene rule | PMID
(S)-3-Hydroxy-3-methylglutaryl-CoA hydro-lyase | HMG-CoA <=> H2O + 3-Methylglutaconyl-CoA | cytosol | 4.2.1.18 | peg.1825 | -
3-Methylcrotonoyl-CoA:carbon-dioxide ligase (ADP-forming) | ATP + H2CO3 + Dimethylacryloyl-CoA <=> ADP + Phosphate + H+ + 3-Methylglutaconyl-CoA | cytosol | 6.4.1.4 | peg.1824 and peg.1828 | -
L-Leucine:2-oxoglutarate aminotransferase | 2-Oxoglutarate + L-Leucine <=> L-Glutamate + 4MOP | cytosol | 2.6.1.6 | (peg.240) or (peg.3860) | -
L-leucine:NAD+ oxidoreductase(deaminating) | H2O + NAD + L-Leucine <=> NADH + NH3 + H+ + 4MOP | cytosol | 1.4.1.9 | peg.2412 | -
rxn07432 | TPP + H+ + 4MOP => CO2 + 3-Methyl-1-hydroxybutyl-TPP | cytosol | 1.2.4.4 | peg.2408 and peg.2409 | -
rxn07433 | Lipoamide + 3-Methyl-1-hydroxybutyl-TPP <=> TPP + S-(3-Methylbutanoyl)-dihydrolipoamide-E | cytosol | 1.2.4.4 | peg.2408 and peg.2409 | -
3-methylbutanoyl-CoA:enzyme N6-(dihydrolipoyl)lysine | Dihydrolipoamide + Isovaleryl-CoA <=> CoA + S-(3-Methylbutanoyl)-dihydrolipoamide-E | cytosol | 2.3.1.168 | peg.2407 | -
3-Methylbutanoyl-CoA:(acceptor) 2,3-oxidoreductase | FAD + Isovaleryl-CoA <=> FADH2 + Dimethylacryloyl-CoA | cytosol | 1.3.99.3 | peg.1830 | -
(S)-3-Hydroxy-3-methylglutaryl-CoA acetoacetate-lyase | HMG-CoA <=> Acetyl-CoA + Acetoacetate | cytosol | 4.1.3.4 | peg.1826 | -

Subsystem: Leucine Degradation and HMG-CoA Metabolism